Citrate cycle (TCA cycle) in Subdoligranulum variabile DSM 15176
Subsystem of Subdoligranulum_variabile_DSM_15176_fna_assembly_RAST_fbamodel_SEED_model (hzauzqy/Exogenous-Nutrients), a genome-scale metabolic model of Subdoligranulum variabile DSM 15176. It holds 6 reactions and 6 genes.
The model file names no subsystems; reactions are grouped by the subsystem or pathway that their identifiers have in BiGG, VMH, KEGG or MetaCyc, so a group may be only a fragment of its pathway.

1. S malate hydro lyase fumarate forming (rxn00799_c0), EC 4.2.1.2
   L-Malate ⇌ Fumarate + H2O  (cytosol_0)
   Genes: COBRAProtein73 or COBRAProtein74

2. Isocitrate:NADP+ oxidoreductase (decarboxylating) (rxn01387_c0), EC 1.1.1.42
   NADP + Isocitrate ⇌ H+ + NADPH + Oxalosuccinate  (cytosol_0)
   Genes: COBRAProtein5

3. oxalosuccinate carboxy lyase 2 oxoglutarate forming (rxn00199_c0), EC 1.1.1.42, 4.1.1.-
   H+ + Oxalosuccinate → CO2 + 2-Oxoglutarate  (cytosol_0)
   Genes: COBRAProtein5

4. isocitrate hydro lyase cis aconitate forming (rxn01388_c0), EC 4.2.1.3
   Isocitrate ⇌ H2O + cis-Aconitate  (cytosol_0)
   Genes: COBRAProtein105

5. citrate hydro lyase cis aconitate forming (rxn00974_c0), EC 4.2.1.3, 4.2.1.4
   Citrate ⇌ H2O + cis-Aconitate  (cytosol_0)
   Genes: COBRAProtein105

6. acetyl CoA oxaloacetate C acetyltransferase thioester hydrolysing (rxn00256_c0), EC 2.3.3.1, 2.3.3.16, 2.3.3.3
   Acetyl-CoA + Oxaloacetate + H2O → H+ + CoA + Citrate  (cytosol_0)
   Genes: COBRAProtein108 or COBRAProtein109

Genes: COBRAProtein5, COBRAProtein73, COBRAProtein74, COBRAProtein105, COBRAProtein108, COBRAProtein109